1496.2357.PATRIC.KEGGprot.bhi (csbl/cdifficile_diet_interactions): Glycerolipid metabolism
Organism: an organism or community that the file does not name
7 reactions and 13 genes.
The model file names no subsystems; reactions are grouped by the subsystem or pathway that their identifiers have in BiGG, VMH, KEGG or MetaCyc, so a group may be only a fragment of its pathway.
Gene identifiers with a prefix, such as cdf:CD630_22060, appear to be sequence matches in KEGG and can belong to other species.

reaction | equation | compartment | EC | gene rule | PMID
D-Glyceraldehyde:Nad+ Oxidoreductase | H2O + NAD + D-Glyceraldehyde -> NADH + 2 H+ + Glycerate | cytosol | 1.2.1.3 | cdf:CD630_22060 | -
Monoacylglycerol Acylhydrolase | Glyceride + H2O <-> Carboxylic acid + H+ + Glycerol | cytosol | 3.1.1.23, 3.1.1.79 | pob:LPB03_09055 | -
ATP:glycerol 3-phosphotransferase | Glycerol + ATP <-> ADP + H+ + Glycerol-3-phosphate | cytosol | 2.7.1.30 | cdc:CD196_1250 or cdf:CD630_07410 | -
Acyl-Coa:1,2-Diacyl-Sn-Glycerol O-Acyltransferase | Triglyceride + CoA <-> Acyl-CoA + 1,2-Diacyl-sn-glycerol | cytosol | 2.3.1.20 | sals:SLNWT_5536 | -
ATP:1,2-diacylglycerol 3-phosphotransferase | 1,2-Diacyl-sn-glycerol + ATP <-> 1,2-diacyl-sn-glycerol 3-phosphate + ADP + H+ | cytosol | 2.7.1.107 | pdc:CDIF630_02283 or apr:Apre_0330 or cdf:CD630_24390 | -
UDPglucose:1,2-diacylglycerol 3-D-glucosyltransferase | UDP-glucose + 1,2-Diacyl-sn-glycerol <-> Glcbeta1->3acyl2Gro + UDP | cytosol | 2.4.1.157, 2.4.1.336 | cdf:CD630_13440 or cdf:CD630_00190 or tur:AT726_09390 or mpz:Marpi_0366 or tnr:Thena_0183 | -
Diglucosyl diacylglycerol synthase | Glcbeta1->3acyl2Gro + UDP-glucose <-> Diglucosyl-diacylglycerol + UDP | cytosol | 2.4.1.-, 2.4.1.315 | cdf:CD630_13440 or cdf:CD630_00190 or tur:AT726_09390 | -

Genes: pdc:CDIF630_02283, apr:Apre_0330, cdf:CD630_24390, cdc:CD196_1250, cdf:CD630_07410, cdf:CD630_13440, cdf:CD630_00190, tur:AT726_09390, mpz:Marpi_0366, tnr:Thena_0183, cdf:CD630_22060, pob:LPB03_09055, sals:SLNWT_5536